One subsystem of 1752-0509-4-140-s5 (pvilaca/metabolicmodels), a genome-scale metabolic model of Mus musculus: 25 reactions and 5 genes.

1. Fatty acyl-CoA desaturase (n-C18:2CoA -> n-C18:3CoA)
   H+ + Alpha-Linolenoyl-CoA + NADH + O2 -> 2 H2O + NAD+ + Stearidonyl coenzyme A  (cytosol)
   Genes: Fads2

2. Fatty-acyl-CoA elongation (n-C20:4CoA)
   5 H+ + Malonyl CoA C24H33N7O19P3S + 4 NADPH + O2 + Stearidonyl coenzyme A -> CO2 + CoA + Eicosatetranoyl coenzyme A + 3 H2O + 4 NADP+  (cytosol)
   Genes: Elovl4

3. Fatty acyl-CoA desaturase (n-C20:4CoA -> n-C20:5CoA)
   Eicosatetranoyl coenzyme A + H+ + NADH + O2 -> 2 H2O + NAD+ + Timnodonyl coenzyme A  (cytosol)
   Genes: Fads1

4. Fatty-acyl-CoA elongation (n-C20:5CoA)
   5 H+ + Malonyl CoA C24H33N7O19P3S + 4 NADPH + O2 + Timnodonyl coenzyme A -> Clupanodonyl CoA + CO2 + CoA + 3 H2O + 4 NADP+  (cytosol)
   Genes: Elovl4

5. Linoleoyl-CoA, hydrogen-donor:oxygen oxidoreductase
   H+ + Linoleic coenzyme A + NADH + O2 -> 2 H2O + Gamma-linolenoyl-CoA + NAD+  (cytosol)
   Genes: Fads2

6. Fatty-acyl-CoA elongation (n-C18:3CoA)
   5 H+ + Gamma-linolenoyl-CoA + Malonyl CoA C24H33N7O19P3S + 4 NADPH + O2 -> CO2 + CoA + Dihomo-gamma-linolenyl coenzyme A + 3 H2O + 4 NADP+  (cytosol)
   Genes: Elovl4

7. Fatty acyl-CoA desaturase (n-C20:3CoA -> n-C20:4CoA)
   Dihomo-gamma-linolenyl coenzyme A + H+ + NADH + O2 -> C20:4-CoA + 2 H2O + NAD+  (cytosol)
   Genes: Fads1

8. Fatty-acyl-CoA elongation (n-C20:4CoA)
   C20:4-CoA + 5 H+ + Malonyl CoA C24H33N7O19P3S + 4 NADPH + O2 -> Adrenyl coenzyme A + CO2 + CoA + 3 H2O + 4 NADP+  (cytosol)
   Genes: Elovl4

9. Fatty acyl-CoA desaturase (n-C22:4CoA -> n-C22:5CoA)
   Adrenyl coenzyme A + H+ + NADH + O2 -> Docosa-4,7,10,13,16-pentaenoyl coenzyme A + 2 H2O + NAD+  (peroxisome)

10. Fatty acyl-CoA desaturase (n-C22:5CoA -> n-C22:6CoA)
   Clupanodonyl CoA + H+ + NADH + O2 -> Cervonyl coenzyme A + 2 H2O + NAD+  (peroxisome)

11. Fatty acyl-CoA desaturase (n-C24:5CoA -> n-C24:6CoA)
   H+ + NADH + O2 + Tetracosapentaenoyl coenzyme A, n-3 -> 2 H2O + NAD+ + Tetracosahexaenoyl coenzyme A  (cytosol)
   Genes: Fads2

12. Fatty acyl CoA synthase  n C80CoA   lumped reaction, EC 2.3.1.86
   Acetyl-CoA + 9 H+ + 3 Malonyl CoA C24H33N7O19P3S + 6 NADPH -> 3 CO2 + 3 CoA + 3 H2O + 6 NADP+ + Octanoyl-CoA (n-C8:0CoA)  (cytosol)
   Genes: Fasn

13. Fatty acyl CoA synthase  n C100CoA, EC 2.3.1.86
   3 H+ + Malonyl CoA C24H33N7O19P3S + 2 NADPH + Octanoyl-CoA (n-C8:0CoA) -> CO2 + CoA + Decanoyl-CoA (n-C10:0CoA) + H2O + 2 NADP+  (cytosol)
   Genes: Fasn

14. Fatty acyl CoA synthase  n C120CoA, EC 2.3.1.86
   Decanoyl-CoA (n-C10:0CoA) + 3 H+ + Malonyl CoA C24H33N7O19P3S + 2 NADPH -> CO2 + CoA + Dodecanoyl-CoA (n-C12:0CoA) + H2O + 2 NADP+  (cytosol)
   Genes: Fasn

15. Fatty acyl CoA synthase  n C140CoA, EC 2.3.1.86
   Dodecanoyl-CoA (n-C12:0CoA) + 3 H+ + Malonyl CoA C24H33N7O19P3S + 2 NADPH -> CO2 + CoA + H2O + 2 NADP+ + Tetradecanoyl-CoA (n-C14:0CoA)  (cytosol)
   Genes: Fasn

16. Fatty acyl CoA synthase  n C160CoA, EC 2.3.1.86
   3 H+ + Malonyl CoA C24H33N7O19P3S + 2 NADPH + Tetradecanoyl-CoA (n-C14:0CoA) -> CO2 + CoA + H2O + 2 NADP+ + Palmitoyl-CoA (n-C16:0CoA)  (cytosol)
   Genes: Fasn

17. Palmitoyl-CoA desaturase (n-C16:0CoA -> n-C16:1CoA)
   H+ + NADH + O2 + Palmitoyl-CoA (n-C16:0CoA) -> 2 H2O + Hexadecenoyl-CoA (n-C16:1CoA) + NAD+  (cytosol)
   Genes: Scd1

18. Fatty acyl CoA synthase  n C180CoA, EC 2.3.1.86
   3 H+ + Malonyl CoA C24H33N7O19P3S + 2 NADPH + Palmitoyl-CoA (n-C16:0CoA) -> CO2 + CoA + H2O + 2 NADP+ + Stearoyl-CoA (n-C18:0CoA)  (cytosol)
   Genes: Fasn

19. Stearoyl-CoA desaturase (n-C18:0CoA -> n-C18:1CoA)
   H+ + NADH + O2 + Stearoyl-CoA (n-C18:0CoA) -> 2 H2O + NAD+ + Octadecenoyl-CoA (n-C18:1CoA)  (cytosol)
   Genes: Scd1

20. Fatty acyl-CoA desaturase (n-C18:1CoA -> n-C18:2CoA)
   H+ + NADH + O2 + Octadecenoyl-CoA (n-C18:1CoA) -> 2 H2O + Linoelaidyl coenzyme A + NAD+  (cytosol)
   Genes: Fads2

21. Stearoyl-CoA desaturase (n-C18:0CoA -> n-C18:1CoA)
   H+ + NADH + O2 + Stearoyl-CoA (n-C18:0CoA) -> 2 H2O + NAD+ + Vaccenyl coenzyme A  (cytosol)
   Genes: Scd1

22. Fatty acyl-CoA desaturase (n-C18:1CoA -> n-C18:2CoA)
   H+ + NADH + O2 + Vaccenyl coenzyme A -> 2 H2O + Linoelaidyl coenzyme A + NAD+  (cytosol)
   Genes: Fads2

23. Stearoyl-CoA desaturase (n-C18:0CoA -> n-C18:1CoA)
   H+ + NADH + O2 + Stearoyl-CoA (n-C18:0CoA) -> 2 H2O + NAD+ + Trans-Octadec-2-enoyl-CoA  (cytosol)
   Genes: Scd1

24. Fatty acyl-CoA desaturase (n-C18:1CoA -> n-C18:2CoA)
   H+ + NADH + O2 + Trans-Octadec-2-enoyl-CoA -> 2 H2O + Linoelaidyl coenzyme A + NAD+  (cytosol)
   Genes: Fads2

25. B-ketoacyl synthetase (palmitate, n-C16:0), EC 2.3.1.41, 2.3.1.85
   Acetyl-CoA + 20 H+ + 7 Malonyl CoA C24H33N7O19P3S + 14 NADPH -> 7 CO2 + 8 CoA + 6 H2O + Hexadecanoate (n-C16:0) + 14 NADP+  (cytosol)
   Genes: Fasn

Genes: Scd1, Fads2, Fads1, Elovl4, Fasn

Subsystem: Fatty acid elongation